# Sulfur cycle - Burkholderia ambifaria MC40-6
KEGG pathway bac01320
Organism: Burkholderia ambifaria MC40-6 (Prokaryotes > Bacteria > Betaproteobacteria > Burkholderia)
The steps and any description are KEGG's general ones. This genome's genes are matched to them by orthology.
Class: Pathway map

## Assimilatory sulfate reduction, sulfate => H2S (module M00176, partly present)
Step 1: Sulfate => Adenylyl sulfate. ATP + Sulfate <=> Diphosphate + Adenylyl sulfate (R00529, EC 2.7.7.4). Catalysed by sulfate adenylyltransferase subunit 1: BamMC406_2388; sulfate adenylyltransferase subunit 2: BamMC406_2389.
Step 2: Adenylyl sulfate => 3'-Phosphoadenylyl sulfate. Reaction R00509. No gene is listed for this step.
Step 3: 3'-Phosphoadenylyl sulfate => Sulfite. Thioredoxin + 3'-Phosphoadenylyl sulfate <=> Thioredoxin disulfide + Sulfite + Adenosine 3',5'-bisphosphate (R02021, EC 1.8.4.8). Catalysed by phosphoadenosine phosphosulfate reductase: BamMC406_2390.
Step 4: Sulfite => Hydrogen sulfide. Hydrogen sulfide + 3 NADP+ + 3 H2O <=> Sulfite + 3 NADPH + 3 H+ (R00858, EC 1.8.1.2). Catalysed by sulfite reductase (NADPH) flavoprotein alpha-component: BamMC406_4398; sulfite reductase (NADPH) hemoprotein beta-component: BamMC406_2392, BamMC406_4393.

## Further reactions
- Hydrogen sulfide => L-Cysteine. O-Acetyl-L-serine + Hydrogen sulfide <=> L-Cysteine + Acetate (R00897, EC 2.5.1.47). Catalysed by cysteine synthase: BamMC406_6147.

## Modules complete in this genome
- Cysteine biosynthesis, serine => cysteine (M00021)
